A KEGG organism pathway
Organism: Neisseria gonorrhoeae FA 1090 (Prokaryotes > Bacteria > Betaproteobacteria > Neisseria)
Genes are placed on KEGG's reference pathway by orthology. The organism may not use every step.

[Reaction sequence 1]
1. L-Proline => (S)-1-Pyrroline-5-carboxylate. L-Proline + Quinone <=> (S)-1-Pyrroline-5-carboxylate + Hydroquinone (R01253, EC 1.5.5.2). Catalysed by RHH-type transcriptional regulator, proline utilization regulon repressor / proline dehydrogenase / delta 1-pyrroline-5-carboxylate dehydrogenase: NGO_08225.
2. (S)-1-Pyrroline-5-carboxylate <=> L-Glutamate 5-semialdehyde. L-Glutamate 5-semialdehyde <=> (S)-1-Pyrroline-5-carboxylate + H2O (R03314). Non-enzymatic.
3. L-Glutamate 5-semialdehyde => L-Glutamate. L-Glutamate 5-semialdehyde + NADP+ + H2O <=> L-Glutamate + NADPH + H+ (R13148, EC 1.2.1.88). Catalysed by RHH-type transcriptional regulator, proline utilization regulon repressor / proline dehydrogenase / delta 1-pyrroline-5-carboxylate dehydrogenase: NGO_08225.

[Reaction sequence 2 (genes listed for only part of it)]
1. L-Arginine => Agmatine. L-Arginine <=> Agmatine + CO2 (R00566, EC 4.1.1.19). Catalysed by arginine decarboxylase: NGO_1487.
2. Agmatine => Putrescine. Agmatine + H2O <=> Putrescine + Urea (R01157, EC 3.5.3.11). Catalysed by agmatinase: NGO_1486.
3. New starting compound: S-Adenosyl-L-methionine => S-Adenosylmethioninamine. Reaction R00178. No gene is listed for this step.
4. S-Adenosylmethioninamine + Putrescine => Spermidine. S-Adenosylmethioninamine + Putrescine <=> 5'-Methylthioadenosine + Spermidine (R01920, EC 2.5.1.16). Catalysed by spermidine synthase: NGO_0435.

[Reaction sequence 3 (genes listed for only part of it)]
1. L-Glutamate => L-Glutamyl 5-phosphate. Reaction R00239. No gene is listed for this step.
2. L-Glutamyl 5-phosphate => L-Glutamate 5-semialdehyde. L-Glutamate 5-semialdehyde + Orthophosphate + NADP+ <=> L-Glutamyl 5-phosphate + NADPH + H+ (R03313, EC 1.2.1.41). Catalysed by glutamate-5-semialdehyde dehydrogenase: NGO_0850.
3. L-Glutamate 5-semialdehyde <=> (S)-1-Pyrroline-5-carboxylate. L-Glutamate 5-semialdehyde <=> (S)-1-Pyrroline-5-carboxylate + H2O (R03314). Non-enzymatic.
4. (S)-1-Pyrroline-5-carboxylate <=> L-Proline. L-Proline + NADP+ <=> (S)-1-Pyrroline-5-carboxylate + NADPH + H+ (R01251, EC 1.5.1.2). Catalysed by pyrroline-5-carboxylate reductase: NGO_1905.

[Further reactions]
- gamma-L-Glutamylputrescine => gamma-Glutamyl-gamma-aminobutyraldehyde. gamma-L-Glutamylputrescine + H2O + Oxygen <=> gamma-Glutamyl-gamma-aminobutyraldehyde + Ammonia + Hydrogen peroxide (R07415, EC 1.4.3.-). Catalysed by gamma-glutamylputrescine oxidase: NGO_0197.
- (S)-1-Pyrroline-5-carboxylate <=> L-Proline. L-Proline + NAD+ <=> (S)-1-Pyrroline-5-carboxylate + NADH + H+ (R01248, EC 1.5.1.2). Catalysed by pyrroline-5-carboxylate reductase: NGO_1905.
- L-Glutamate 5-semialdehyde => L-Glutamate. L-Glutamate 5-semialdehyde + NAD+ + H2O <=> L-Glutamate + NADH + H+ (R00245, EC 1.2.1.88). Catalysed by RHH-type transcriptional regulator, proline utilization regulon repressor / proline dehydrogenase / delta 1-pyrroline-5-carboxylate dehydrogenase: NGO_08225.
- (S)-1-Pyrroline-5-carboxylate => L-Glutamate. (S)-1-Pyrroline-5-carboxylate + NAD+ + 2 H2O <=> L-Glutamate + NADH + H+ (R00707, EC 1.2.1.88). Catalysed by RHH-type transcriptional regulator, proline utilization regulon repressor / proline dehydrogenase / delta 1-pyrroline-5-carboxylate dehydrogenase: NGO_08225.
- L-1-Pyrroline-3-hydroxy-5-carboxylate => Hydroxyproline. Hydroxyproline + NAD+ <=> L-1-Pyrroline-3-hydroxy-5-carboxylate + NADH + H+ (R03291, EC 1.5.1.2). Catalysed by pyrroline-5-carboxylate reductase: NGO_1905.
- L-1-Pyrroline-3-hydroxy-5-carboxylate => Hydroxyproline. Hydroxyproline + NADP+ <=> L-1-Pyrroline-3-hydroxy-5-carboxylate + NADPH + H+ (R03293, EC 1.5.1.2). Catalysed by pyrroline-5-carboxylate reductase: NGO_1905.
- L-4-Hydroxyglutamate semialdehyde => L-erythro-4-Hydroxyglutamate. L-erythro-4-Hydroxyglutamate + NADH + H+ <=> L-4-Hydroxyglutamate semialdehyde + NAD+ + H2O (R05051, EC 1.2.1.88). Catalysed by RHH-type transcriptional regulator, proline utilization regulon repressor / proline dehydrogenase / delta 1-pyrroline-5-carboxylate dehydrogenase: NGO_08225.
- L-erythro-4-Hydroxyglutamate => (4R)-4-Hydroxy-2-oxoglutarate. L-erythro-4-Hydroxyglutamate + 2-Oxoglutarate <=> (4R)-4-Hydroxy-2-oxoglutarate + L-Glutamate (R05052, EC 2.6.1.1). Catalysed by aspartate aminotransferase: NGO_1452.
- L-1-Pyrroline-3-hydroxy-5-carboxylate => L-erythro-4-Hydroxyglutamate. L-1-Pyrroline-3-hydroxy-5-carboxylate + NAD+ + 2 H2O <=> L-erythro-4-Hydroxyglutamate + NADH + H+ (R04444, EC 1.2.1.88). Catalysed by RHH-type transcriptional regulator, proline utilization regulon repressor / proline dehydrogenase / delta 1-pyrroline-5-carboxylate dehydrogenase: NGO_08225.
- L-1-Pyrroline-3-hydroxy-5-carboxylate => L-erythro-4-Hydroxyglutamate. L-1-Pyrroline-3-hydroxy-5-carboxylate + NADP+ + 2 H2O <=> L-erythro-4-Hydroxyglutamate + NADPH + H+ (R04445, EC 1.2.1.88). Catalysed by RHH-type transcriptional regulator, proline utilization regulon repressor / proline dehydrogenase / delta 1-pyrroline-5-carboxylate dehydrogenase: NGO_08225.
- Peptide => L-Proline. Peptide + H2O <=> L-Proline + Peptide (R00135, EC 3.4.11.5). Catalysed by proline iminopeptidase: NGO_0949.

Name of this pathway: Arginine and proline metabolism - Neisseria gonorrhoeae FA 1090
KEGG pathway ngo00330
Class: Metabolism > Amino acid metabolism

[Modules complete in this genome]
- Proline degradation, proline => glutamate (M00970)
